Cardiolipin Biosynthesis CL(a-13:0/i-22:0/i-18:0/i-13:0) (SMP0048700, PW049607)

Organism: Homo sapiens
Category: Disease

Summary:
Cardiolipin (CL) is an important component of the inner mitochondrial membrane where it constitutes about 20% of the total lipid composition. It is essential for the optimal function of numerous enzymes that are involved in mitochondrial energy metabolism. (Wikipedia) Cardiolipin biosynthesis occurs mainly in the mitochondria, but there also exists an alternative synthesis route for CDP-diacylglycerol that takes place in the endoplasmic reticulum. This second route may supplement this pathway. All membrane-localized enzymes are coloured dark green in the image. First, dihydroxyacetone phosphate (or glycerone phosphate) from glycolysis is used by the cytosolic enzyme glycerol-3-phosphate dehydrogenase [NAD(+)] to synthesize sn-glycerol 3-phosphate. Second, the mitochondrial outer membrane enzyme glycerol-3-phosphate acyltransferase esterifies an acyl-group to the sn-1 position of sn-glycerol 3-phosphate to form 1-acyl-sn-glycerol 3-phosphate (lysophosphatidic acid or LPA). Third, the enzyme 1-acyl-sn-glycerol-3-phosphate acyltransferase converts LPA into phosphatidic acid (PA or 1,2-diacyl-sn-glycerol 3-phosphate) by esterifying an acyl-group to the sn-2 position of the glycerol backbone. PA is then transferred to the inner mitochondrial membrane to continue cardiolipin synthesis. Fourth, magnesium-dependent phosphatidate cytidylyltransferase catalyzes the conversion of PA into CDP-diacylglycerol. Fifth, CDP-diacylglycerol--glycerol-3-phosphate 3-phosphatidyltransferase synthesizes phosphatidylglycerophosphate (PGP). Sixth, phosphatidylglycerophosphatase and protein-tyrosine phosphatase dephosphorylates PGP to form phosphatidylglycerol (PG). Last, cardiolipin synthase catalyzes the synthesis of cardiolipin by transferring a phosphatidyl group from a second CDP-diacylglycerol to PG. It requires a divalent metal cation cofactor. Newly synthesized cardiolipins undergo remodeling, a process carried out by the enzyme tafazzin. A mutated tafazzin gene disrupts this post-synthetic remodeling and causes Barth syndrome (BTHS), an X-linked human disease (PMID: 16973164). BTHS patients seem to lack acyl specificity and consequently, many potential cardiolipin species can exist (PMID: 16226238).

Reactions and transport:
1. NADH + Dihydroxyacetone phosphate + Hydrogen Ion => NAD + Glycerol 3-phosphate; enzyme: Glycerol-3-phosphate dehydrogenase [NAD(+)], cytoplasmic (GPD1)
2. Anteisotridecanoyl-CoA + Glycerol 3-phosphate => Coenzyme A + LPA(a-13:0/0:0); enzyme: Glycerol-3-phosphate acyltransferase 1, mitochondrial (GPAM)
3. LPA(a-13:0/0:0) + Isodocosanoyl-CoA => Coenzyme A + PA(a-13:0/i-22:0); enzyme: 1-acyl-sn-glycerol-3-phosphate acyltransferase epsilon (AGPAT5)
4. Cytidine triphosphate + PA(a-13:0/i-22:0) => CDP-DG(a-13:0/i-22:0) + Pyrophosphate; enzyme: Phosphatidate cytidylyltransferase 2 (CDS2); EC 2.7.7.41
5. CDP-DG(a-13:0/i-22:0) + Glycerol 3-phosphate => PGP(a-13:0/i-22:0) + Cytidine monophosphate; enzyme: CDP-diacylglycerol--glycerol-3-phosphate 3-phosphatidyltransferase, mitochondrial (PGS1); EC 2.7.8.5
6. PGP(a-13:0/i-22:0) + Water => PG(a-13:0/i-22:0) + Phosphate; enzyme: Phosphatidylglycerophosphatase and protein-tyrosine phosphatase 1 (PTPMT1)
7. CDP-DG(i-18:0/i-13:0) + PG(a-13:0/i-22:0) => Cytidine monophosphate + CL(a-13:0/i-22:0/i-18:0/i-13:0); enzyme: Cardiolipin synthase (CRLS1)

Linked pathways:
Glycolysis via Dihydroxyacetone phosphate

Proteins:
Phosphatidate cytidylyltransferase 2 (CDS2, O95674); Cardiolipin synthase (CRLS1, Q9UJA2); CDP-diacylglycerol--glycerol-3-phosphate 3-phosphatidyltransferase, mitochondrial (PGS1, Q32NB8); Glycerol-3-phosphate acyltransferase 1, mitochondrial (GPAM, Q9HCL2); Glycerol-3-phosphate dehydrogenase [NAD(+)], cytoplasmic (GPD1, P21695); Phosphatidylglycerophosphatase and protein-tyrosine phosphatase 1 (PTPMT1, Q8WUK0); 1-acyl-sn-glycerol-3-phosphate acyltransferase epsilon (AGPAT5, Q9NUQ2)

Metabolites:
Anteisotridecanoyl-CoA; CDP-DG(a-13:0/i-22:0); CDP-DG(i-18:0/i-13:0); CL(a-13:0/i-22:0/i-18:0/i-13:0); Coenzyme A; Cytidine monophosphate; Cytidine triphosphate; Dihydroxyacetone phosphate; Glycerol 3-phosphate; Hydrogen Ion; Isodocosanoyl-CoA; LPA(a-13:0/0:0); NAD; NADH; PA(a-13:0/i-22:0); PG(a-13:0/i-22:0); PGP(a-13:0/i-22:0); Phosphate; Pyrophosphate; Water

References:
PMID 16678169, PMID 21173190, PMID 22409430, PMID 18238778, PMID 16460752, PMID 24549054, PMID 7772607, PMID 14702039, PMID 17974005